tarmodssss (hongzhonglu/AlphaGEM): Transport [c, e]
Organism: Saccharomyces cerevisiae S288C
213 reactions and 44 genes.

reaction | equation | compartment | EC | gene rule | PMID
ATPase, cytosolic | ATP [cytosol] + H2O [cytosol] -> ADP [cytosol] + H+ [extracellular space] + phosphate [cytosol] | several | 3.6.1.5, 3.6.3.6 | Q9USP2 | 10409709
(R,R)-butanediol transport | (R,R)-2,3-butanediol [cytosol] <-> (R,R)-2,3-butanediol [extracellular space] | several | - | - | 10938079
2-methylbutyl transport | 2-methylbutyl acetate [cytosol] -> 2-methylbutyl acetate [extracellular space] | several | - | - | 10653746
4-aminobutyrate transport | gamma-aminobutyrate [extracellular space] + H+ [extracellular space] -> gamma-aminobutyrate [cytosol] + H+ [cytosol] | several | - | Q10087 or Q9URZ3 | -
5-aminolevulinate transport | 5-aminolevulinate [extracellular space] + H+ [extracellular space] -> 5-aminolevulinate [cytosol] + H+ [cytosol] | several | - | Q10087 | -
5-formyltetrahydrofolic acid transport | 5-formyltetrahydrofolic acid [extracellular space] <-> 5-formyltetrahydrofolic acid [cytosol] | several | - | - | 8573145
8-Amino-7-oxononanoate transport | 8-amino-7-oxononanoate [extracellular space] + H+ [extracellular space] <-> 8-amino-7-oxononanoate [cytosol] + H+ [cytosol] | several | - | Q09887 | 10333520
acetate transport | acetate [cytosol] <-> acetate [extracellular space] | several | - | O14201 | 14968426
acetic ester transport | ethyl acetate [cytosol] -> ethyl acetate [extracellular space] | several | - | - | 10653746
allantoate uniport | allantoate [extracellular space] -> allantoate [cytosol] | several | - | O74923 | -
allantoin uniport | allantoin [extracellular space] -> allantoin [cytosol] | several | - | O14035 | -
ammonia transport | ammonium [extracellular space] <-> ammonium [cytosol] | several | - | O14201 or Q9US00 or Q9C0V1 or Q9P7F3 | 12966084
biotin uptake | biotin [extracellular space] + H+ [extracellular space] -> biotin [cytosol] + H+ [cytosol] | several | - | O59738 | -
choline transport | choline [extracellular space] + H+ [extracellular space] -> choline [cytosol] + H+ [cytosol] | several | - | Q9UT18 | -
D-fructose transport | D-fructose [extracellular space] + H+ [extracellular space] -> D-fructose [cytosol] + H+ [cytosol] | several | - | O74969 or Q9P3U6 | -
D-mannose transport | D-mannose [extracellular space] + H+ [extracellular space] -> D-mannose [cytosol] + H+ [cytosol] | several | - | Q9P3U6 or O74969 | -
ethanolamine transport | ethanolamine [extracellular space] <-> ethanolamine [cytosol] | several | - | Q9UT18 | 15201274
folic acid transport | folate [extracellular space] <-> folate [cytosol] | several | - | - | 15215118
glucose transport | D-glucose [extracellular space] -> D-glucose [cytosol] | several | - | O74969 or Q9P3U6 or O59932 | 10618490
glutathione transport | glutathione [extracellular space] -> glutathione [cytosol] | several | - | O14031 | 10788431
glycero-3-phospho-1-inositol transport | 1-(sn-glycero-3-phospho)-1D-myo-inositol [extracellular space] <-> 1-(sn-glycero-3-phospho)-1D-myo-inositol [cytosol] | several | - | O94342 | 15145930
glycero-3-phosphocholine transport | sn-glycero-3-phosphocholine [extracellular space] <-> sn-glycero-3-phosphocholine [cytosol] | several | - | O94342 | 15145930
glycerol transport | glycerol [extracellular space] + H+ [extracellular space] -> glycerol [cytosol] + H+ [cytosol] | several | - | O59932 or Q09758 | 15703210, 21623372
glycine transport | H+ [extracellular space] + L-glycine [extracellular space] <-> H+ [cytosol] + L-glycine [cytosol] | several | - | Q92367 or P40901 or O60170 or Q9URZ3 or O74543 | 9573211
inositol transport | H+ [extracellular space] + myo-inositol [extracellular space] -> H+ [cytosol] + myo-inositol [cytosol] | several | - | P87110 | -
iron (II) transport | iron(2+) [extracellular space] -> iron(2+) [cytosol] | several | - | Q9HFE1 or Q09920 | 9115232
isoamyl acetate transport | isoamyl acetate [cytosol] -> isoamyl acetate [extracellular space] | several | - | - | 10653746
isobutyl acetate transport | isobutyl acetate [cytosol] -> isobutyl acetate [extracellular space] | several | - | - | 10653746
L-alanine transport | H+ [extracellular space] + L-alanine [extracellular space] <-> H+ [cytosol] + L-alanine [cytosol] | several | - | Q92367 or P40901 or Q9URZ3 or O74543 | 7495881, 9489675
L-arganine transport | H+ [extracellular space] + L-arginine [extracellular space] <-> H+ [cytosol] + L-arginine [cytosol] | several | - | P40901 or O60170 | -
L-asparagine transport | H+ [extracellular space] + L-asparagine [extracellular space] <-> H+ [cytosol] + L-asparagine [cytosol] | several | - | Q92367 or P40901 or O74543 | 8660458
L-aspartate transport | H+ [extracellular space] + L-aspartate [extracellular space] <-> H+ [cytosol] + L-aspartate [cytosol] | several | - | O59831 or P40901 or O74543 | -
L-carnitine transport | (R)-carnitine [extracellular space] <-> (R)-carnitine [cytosol] | several | - | O60170 | -
L-cystine transport | H+ [extracellular space] + L-cysteine [extracellular space] <-> H+ [cytosol] + L-cysteine [cytosol] | several | - | Q92367 or P40901 or O60170 | 9573211
L-glutamate transport | H+ [extracellular space] + L-glutamate [extracellular space] <-> H+ [cytosol] + L-glutamate [cytosol] | several | - | Q92367 or O59831 or P40901 or O74543 | -
L-glutamine transport | H+ [extracellular space] + L-glutamine [extracellular space] <-> H+ [cytosol] + L-glutamine [cytosol] | several | - | Q92367 or P40901 or O74543 | -
L-histidine transport | H+ [extracellular space] + L-histidine [extracellular space] <-> H+ [cytosol] + L-histidine [cytosol] | several | - | O60170 or P40901 | -
L-isoleucine transport | H+ [extracellular space] + L-isoleucine [extracellular space] <-> H+ [cytosol] + L-isoleucine [cytosol] | several | - | Q92367 or O60170 or P40901 | -
L-leucine transport | H+ [extracellular space] + L-leucine [extracellular space] <-> H+ [cytosol] + L-leucine [cytosol] | several | - | Q92367 or O60170 or P40901 | -
L-lysine transport | H+ [extracellular space] + L-lysine [extracellular space] <-> H+ [cytosol] + L-lysine [cytosol] | several | - | P40901 or Q92367 | -
L-methionine transport | H+ [extracellular space] + L-methionine [extracellular space] <-> H+ [cytosol] + L-methionine [cytosol] | several | - | Q92367 or O60170 or P40901 | -
L-phenylalanine transport | H+ [extracellular space] + L-phenylalanine [extracellular space] <-> H+ [cytosol] + L-phenylalanine [cytosol] | several | - | Q92367 or P40901 or O60170 | -
L-proline transport | H+ [extracellular space] + L-proline [extracellular space] <-> H+ [cytosol] + L-proline [cytosol] | several | - | P40901 or Q9URZ3 | -
L-serine transport | H+ [extracellular space] + L-serine [extracellular space] <-> H+ [cytosol] + L-serine [cytosol] | several | - | Q92367 or O59831 or P40901 or O74543 or Q9HDY3 | -
L-threonine transport | H+ [extracellular space] + L-threonine [extracellular space] <-> H+ [cytosol] + L-threonine [cytosol] | several | - | Q92367 or P40901 | 9489675
L-tryptophan transport | H+ [extracellular space] + L-tryptophan [extracellular space] <-> H+ [cytosol] + L-tryptophan [cytosol] | several | - | P40901 or O60170 | 9573211
L-tyrosine transport | H+ [extracellular space] + L-tyrosine [extracellular space] <-> H+ [cytosol] + L-tyrosine [cytosol] | several | - | Q92367 or P40901 or O60170 | -
L-valine transport | H+ [extracellular space] + L-valine [extracellular space] <-> H+ [cytosol] + L-valine [cytosol] | several | - | Q92367 or O60170 or P40901 | -
nicotinate transport | nicotinate [extracellular space] <-> nicotinate [cytosol] | several | - | Q10097 | 10869563
orntithine transport | H+ [extracellular space] + ornithine [extracellular space] <-> H+ [cytosol] + ornithine [cytosol] | several | - | P40901 | -
pantothenate transport | (R)-pantothenate [extracellular space] + H+ [extracellular space] <-> (R)-pantothenate [cytosol] + H+ [cytosol] | several | - | O43000 | -
phenethyl acetate transport | phenethyl acetate [cytosol] -> phenethyl acetate [extracellular space] | several | - | - | 10653746
phosphate transport | H+ [extracellular space] + phosphate [extracellular space] <-> H+ [cytosol] + phosphate [cytosol] | several | - | O42885 or O59712 | -
potassium transport | H+ [extracellular space] + potassium [extracellular space] <-> H+ [cytosol] + potassium [cytosol] | several | - | O13726 | 3043197
putrescine transport | H+ [cytosol] + putrescine [extracellular space] <-> H+ [extracellular space] + putrescine [cytosol] | several | - | O43081 | 9920864
S-adenosyl-L-methionine transport | H+ [extracellular space] + S-adenosyl-L-methionine [extracellular space] -> H+ [cytosol] + S-adenosyl-L-methionine [cytosol] | several | - | Q92367 | -
S-methylmethionine permease | H+ [extracellular space] + S-methyl-L-methionine [extracellular space] -> H+ [cytosol] + S-methyl-L-methionine [cytosol] | several | - | Q92367 | -
sodium proton antiporter | H+ [extracellular space] + sodium [cytosol] <-> H+ [cytosol] + sodium [extracellular space] | several | - | O13726 or P36606 | -
spermidine transport | H+ [cytosol] + spermidine [extracellular space] <-> H+ [extracellular space] + spermidine [cytosol] | several | - | O60170 or O94469 or P40901 or O43081 or Q92367 | 17218313, 9920864
spermine transport | H+ [cytosol] + spermine [extracellular space] <-> H+ [extracellular space] + spermine [cytosol] | several | - | O43081 or Q7Z9I0 | 9920864
sulfate uniport | sulphate [extracellular space] -> sulphate [cytosol] | several | - | O74377 | -
sulfite transport | sulphite [cytosol] -> sulphite [extracellular space] | several | - | P0CT94 | 10870099
taurine transport | taurine [cytosol] <-> taurine [extracellular space] | several | - | - | 8293962
uracil transport | H+ [extracellular space] + uracil [extracellular space] -> H+ [cytosol] + uracil [cytosol] | several | - | O14035 | -
urea transport | 2 H+ [extracellular space] + urea [extracellular space] <-> 2 H+ [cytosol] + urea [cytosol] | several | - | O94469 | -
2-isopropylmalate transport | 2-isopropylmalate [cytosol] <-> 2-isopropylmalate [extracellular space] | several | - | - | -
2-methyl-1-butanol transport | 2-methylbutanol [cytosol] <-> 2-methylbutanol [extracellular space] | several | - | - | -
2-methylbutanal transport | 2-methylbutanal [cytosol] <-> 2-methylbutanal [extracellular space] | several | - | - | -
2-methylpropanal transport | isobutyraldehyde [cytosol] <-> isobutyraldehyde [extracellular space] | several | - | - | -
2-phenylethanol transport | 2-phenylethanol [extracellular space] <-> 2-phenylethanol [cytosol] | several | - | - | -
3-methyl-oxopentanoate trasport | (S)-3-methyl-2-oxopentanoate [extracellular space] <-> (S)-3-methyl-2-oxopentanoate [cytosol] | several | - | - | -
3-methylbutanal transport | 3-methylbutanal [cytosol] <-> 3-methylbutanal [extracellular space] | several | - | - | -
4-aminobenzoate transport | 4-aminobenzoate [cytosol] <-> 4-aminobenzoate [extracellular space] | several | - | - | -
7,8-diaminononanoate transport | 7,8-diaminononanoate [extracellular space] <-> 7,8-diaminononanoate [cytosol] | several | - | - | -
acetaldehyde transport | acetaldehyde [extracellular space] <-> acetaldehyde [cytosol] | several | - | - | -
citrate transport | citrate [extracellular space] <-> citrate [cytosol] | several | - | - | -
CO2 transport | CO2 [cytosol] <-> CO2 [extracellular space] | several | - | - | -
D-glucosamine 6-phosphate uniport | alpha-D-glucosamine 6-phosphate [extracellular space] <-> alpha-D-glucosamine 6-phosphate [cytosol] | several | - | - | -
D-sorbitol transport | D-glucitol [extracellular space] <-> D-glucitol [cytosol] | several | - | Q9P3U6 or O74969 | -
deoxyadenosine transport | 2'-deoxyadenosine [extracellular space] -> 2'-deoxyadenosine [cytosol] | several | - | - | -
deoxycytidine transport | deoxycytidine [extracellular space] -> deoxycytidine [cytosol] | several | - | - | -
deoxyguanosine transport | 2'-deoxyguanosine [extracellular space] -> 2'-deoxyguanosine [cytosol] | several | - | - | -
deoxyinosine transport | 2'-deoxyinosine [extracellular space] -> 2'-deoxyinosine [cytosol] | several | - | - | -
dTTP uniport | dTTP [extracellular space] <-> dTTP [cytosol] | several | - | - | -
ethanol transport | ethanol [cytosol] <-> ethanol [extracellular space] | several | - | - | -
myristate (n-C14:0) transport | myristate [extracellular space] <-> myristate [cytosol] | several | - | - | -
formate transport | fumarate [extracellular space] <-> fumarate [cytosol] | several | - | - | -
glycoaldehyde transport | glycolaldehyde [extracellular space] <-> glycolaldehyde [cytosol] | several | - | - | -
guanosine transport | guanosine [extracellular space] -> guanosine [cytosol] | several | - | - | -
H+ diffusion | H+ [extracellular space] -> H+ [cytosol] | several | - | - | -
hypoxanthine transport | hypoxanthine [extracellular space] <-> hypoxanthine [cytosol] | several | - | - | -
indole-3-acetaldehyde transport | indol-3-ylacetaldehyde [cytosol] <-> indol-3-ylacetaldehyde [extracellular space] | several | - | - | -
inosine transport | inosine [extracellular space] -> inosine [cytosol] | several | - | - | -
isoamyl alcohol transport | isoamylol [cytosol] <-> isoamylol [extracellular space] | several | - | - | -
isobutyl alcohol transport | isobutanol [cytosol] <-> isobutanol [extracellular space] | several | - | - | -
L-arabinitol transport | L-arabinitol [extracellular space] <-> L-arabinitol [cytosol] | several | - | - | -
L-homoserine transport | L-homoserine [extracellular space] <-> L-homoserine [cytosol] | several | - | - | -
L-malate transport | (S)-malate [extracellular space] <-> (S)-malate [cytosol] | several | - | - | -
alpha-ketoglutarate/malate transporter | (S)-malate [extracellular space] + 2-oxoglutarate [cytosol] <-> (S)-malate [cytosol] + 2-oxoglutarate [extracellular space] | several | - | - | -
2-oxoglutarate transport | 2-oxoglutarate [extracellular space] <-> 2-oxoglutarate [cytosol] | several | - | - | -
L-sorbitol transport | L-glucitol [extracellular space] <-> L-glucitol [cytosol] | several | - | Q9P3U6 or O74969 | -
L-sorbose transport | L-sorbose [extracellular space] <-> L-sorbose [cytosol] | several | - | Q9P3U6 or O74969 | -
NMN transport | NMN [extracellular space] -> NMN [cytosol] | several | - | - | -
O2 transport | oxygen [extracellular space] <-> oxygen [cytosol] | several | - | - | -
oxaloacetate transport | oxaloacetate [cytosol] <-> oxaloacetate [extracellular space] | several | - | - | -
oxidized glutathione uniport | glutathione disulfide [extracellular space] -> glutathione disulfide [cytosol] | several | - | O14031 | -
PAP uniport | adenosine 3',5'-bismonophosphate [extracellular space] <-> adenosine 3',5'-bismonophosphate [cytosol] | several | - | - | -
phenylacetaldehyde transport | phenylacetaldehyde [cytosol] <-> phenylacetaldehyde [extracellular space] | several | - | - | -
succinate transport | succinate [extracellular space] <-> succinate [cytosol] | several | - | - | -
thymidine transport | thymidine [extracellular space] <-> thymidine [cytosol] | several | - | - | -
tryptophol transport | tryptophol [cytosol] <-> tryptophol [extracellular space] | several | - | - | -
xanthine transport | 9H-xanthine [extracellular space] <-> 9H-xanthine [cytosol] | several | - | - | -
xanthosine transport | xanthosine [extracellular space] -> xanthosine [cytosol] | several | - | - | -
xylitol transport | xylitol [extracellular space] <-> xylitol [cytosol] | several | - | O74969 | -
14-demethyllanosterol transport | 14-demethyllanosterol [extracellular space] <-> 14-demethyllanosterol [cytosol] | several | - | - | -
ergosta-5,7,22,24(28)-tetraen-3beta-ol transport | ergosta-5,7,22,24(28)-tetraen-3beta-ol [extracellular space] <-> ergosta-5,7,22,24(28)-tetraen-3beta-ol [cytosol] | several | - | - | -
octanoate (n-C8:0) transport | octanoate [extracellular space] <-> octanoate [cytosol] | several | - | - | -
decanoate (n-C10:0) transport | decanoate [extracellular space] <-> decanoate [cytosol] | several | - | - | -
Sodium transport ATPase 5 (EC 3.6.3.7) | ATP [cytosol] + H2O [cytosol] + sodium [cytosol] -> ADP [cytosol] + H+ [cytosol] + phosphate [cytosol] + sodium [extracellular space] | several | 3.6.3.7 | P22189 | -
glycerol 2-phosphate(2-) transport | glycerol 2-phosphate(2-) [extracellular space] <-> glycerol 2-phosphate(2-) [cytosol] | several | - | - | -
L-Threonine phosphate transport in via proton symport | H+ [extracellular space] + O-phospho-L-threonine [extracellular space] <-> H+ [cytosol] + O-phospho-L-threonine [cytosol] | several | - | - | -
Guanosine transport via proton symport | H+ [extracellular space] + guanosine 2'-monophosphate [extracellular space] <-> H+ [cytosol] + guanosine 2'-monophosphate [cytosol] | several | - | - | -
Guanosine transport via proton symport(for 3'-GMP) | H+ [extracellular space] + 3'-GMP [extracellular space] <-> H+ [cytosol] + 3'-GMP [cytosol] | several | - | - | -
2-Phosphoglycolate transport in/out via proton symport | H+ [extracellular space] + 2-phosphoglycolate [extracellular space] <-> H+ [cytosol] + 2-phosphoglycolate [cytosol] | several | - | - | -
cysteamine S-phosphate transport via proton symport | cysteamine S-phosphate [extracellular space] <-> cysteamine S-phosphate [cytosol] | several | - | - | -
2-aminobutyrate transport | H+ [extracellular space] + 2-aminobutanoate [extracellular space] <-> H+ [cytosol] + 2-aminobutanoate [cytosol] | several | - | - | -
Uridine 2'-phosphate transport in via proton symport | H+ [extracellular space] + uridine 2'-phosphate [extracellular space] <-> H+ [cytosol] + uridine 2'-phosphate [cytosol] | several | - | - | -
3'-UMP transport in via proton symport | H+ [extracellular space] + 3'-UMP [extracellular space] <-> H+ [cytosol] + 3'-UMP [cytosol] | several | - | - | -
Gly-Met transport via proton symport | H+ [extracellular space] + Gly-Met [extracellular space] <-> H+ [cytosol] + Gly-Met [cytosol] | several | - | O74923 or Q9P380 | -
N-phosphocreatine transport | H+ [extracellular space] + N-phosphocreatine [extracellular space] <-> H+ [cytosol] + N-phosphocreatine [cytosol] | several | - | - | -
creatinine transport | H+ [extracellular space] + creatinine [extracellular space] <-> H+ [cytosol] + creatinine [cytosol] | several | - | - | -
L-arginine phosphate transport in/out via proton symport | H+ [extracellular space] + N(omega)-phospho-L-arginine [extracellular space] <-> H+ [cytosol] + N(omega)-phospho-L-arginine [cytosol] | several | - | - | -
Tripolyphosphate transport in via proton symport | H+ [extracellular space] + triphosphate [extracellular space] <-> H+ [cytosol] + triphosphate [cytosol] | several | - | - | -
Cytidine- 2'- Monophosphate transport in via proton symport | H+ [extracellular space] + cytidine 2'-phosphate [extracellular space] <-> H+ [cytosol] + cytidine 2'-phosphate [cytosol] | several | - | - | -
2',3'-Cyclic UMP transport in via proton symport | H+ [extracellular space] + 2',3'-cyclic UMP [extracellular space] <-> H+ [cytosol] + 2',3'-cyclic UMP [cytosol] | several | - | - | -
3-Sulfino-L-alanine transport via proton antiport | H+ [extracellular space] + 3-sulfino-L-alanine [extracellular space] <-> H+ [cytosol] + 3-sulfino-L-alanine [cytosol] | several | - | - | -
3AMP transport via diffusion (extracellular to periplasm) | 3'-AMP [extracellular space] <-> 3'-AMP [cytosol] | several | - | - | -
Palatinose transport in via proton symport | H+ [extracellular space] + 6-O-alpha-D-glucopyranosyl-D-fructofuranose [extracellular space] <-> H+ [cytosol] + 6-O-alpha-D-glucopyranosyl-D-fructofuranose [cytosol] | several | - | - | -
Acetylcysteine transport via proton symport | H+ [extracellular space] + N-acetyl-L-cysteine [extracellular space] <-> H+ [cytosol] + N-acetyl-L-cysteine [cytosol] | several | - | - | -
etrathionate transport via diffusion | tetrathionate [extracellular space] <-> tetrathionate [cytosol] | several | - | - | -
5-Dehydro-D-gluconate transport via proton symport | H+ [extracellular space] + 5-dehydro-D-gluconate [extracellular space] <-> H+ [cytosol] + 5-dehydro-D-gluconate [cytosol] | several | - | - | -
ala-L-asp-L transport via proton symport | H+ [extracellular space] + Ala-Asp [extracellular space] <-> H+ [cytosol] + Ala-Asp [cytosol] | several | - | O74923 or Q9P380 | -
2',3'-Cyclic CMP transport in via proton symport | H+ [extracellular space] + 2',3'-cyclic CMP [extracellular space] <-> H+ [cytosol] + 2',3'-cyclic CMP [cytosol] | several | - | - | -
Methanol diffusion | methanol [cytosol] -> methanol [extracellular space] | several | - | - | -
alpha-Methyl-D-glucoside transport via proton symport | H+ [extracellular space] + methyl alpha-D-glucopyranoside [extracellular space] <-> H+ [cytosol] + methyl alpha-D-glucopyranoside [cytosol] | several | - | - | -
D-tagatose uptake via diffusion | D-tagatose [extracellular space] <-> D-tagatose [cytosol] | several | - | Q9P3U6 or O74969 | -
Ala-Gln transport via proton symport | H+ [extracellular space] + Ala-Gln [extracellular space] <-> H+ [cytosol] + Ala-Gln [cytosol] | several | - | O74923 or Q9P380 | -
Ala-Thr transport via proton symport (extracellular to cytosol) | H+ [extracellular space] + Ala-Thr [extracellular space] <-> H+ [cytosol] + Ala-Thr [cytosol] | several | - | O74923 or Q9P380 | -
Gly-Asn transport via proton symport (extracellular to cytosol) | H+ [extracellular space] + Gly-Asn [extracellular space] <-> H+ [cytosol] + Gly-Asn [cytosol] | several | - | O74923 or Q9P380 | -
glycerol 1-phosphate transport | glycerol 1-phosphate [extracellular space] <-> glycerol 1-phosphate [cytosol] | several | - | - | -
D-O-Phosphoserine transport in/out via proton symport | H+ [extracellular space] + O-phosphonatooxy-D-serine(2-) [extracellular space] <-> H+ [cytosol] + O-phosphonatooxy-D-serine(2-) [cytosol] | several | - | - | -
L-alanyl-L-glutamate transport in via proton symport | H+ [extracellular space] + Ala-Glu [extracellular space] <-> H+ [cytosol] + Ala-Glu [cytosol] | several | - | O74923 or Q9P380 | -
L-Cysteate transport via proton symport | H+ [extracellular space] + L-cysteate [extracellular space] <-> H+ [cytosol] + L-cysteate [cytosol] | several | - | - | -
2-Hydroxyethanesulfonate transport via proton symport | H+ [extracellular space] + 2-hydroxyethane-1-sulfonate [extracellular space] <-> H+ [cytosol] + 2-hydroxyethane-1-sulfonate [cytosol] | several | - | - | -
3-Oxalomalate transport via proton symport | H+ [extracellular space] + 3-oxalomalate(3-) [extracellular space] <-> H+ [cytosol] + 3-oxalomalate(3-) [cytosol] | several | - | - | -
Gly-Gln transport via proton symport | H+ [extracellular space] + Gly-Gln [extracellular space] <-> H+ [cytosol] + Gly-Gln [cytosol] | several | - | O74923 or Q9P380 | -
N-Acetylmethionine transport via proton symport | H+ [extracellular space] + N(alpha)-acetyl-L-methionine [extracellular space] <-> H+ [cytosol] + N(alpha)-acetyl-L-methionine [cytosol] | several | - | - | -
Phosphotyrosine transport via proton symport | H+ [extracellular space] + O(4)-phospho-L-tyrosine [extracellular space] <-> H+ [cytosol] + O(4)-phospho-L-tyrosine [cytosol] | several | - | - | -
Ala-His transport via proton symport | H+ [extracellular space] + Ala-His [extracellular space] <-> H+ [cytosol] + Ala-His [cytosol] | several | - | O74923 or Q9P380 | -
thymidine 3-monophosphate transport | thymidine 3'-monophosphate [extracellular space] <-> thymidine 3'-monophosphate [cytosol] | several | - | - | -
thymidine 5-monophosphate transport | thymidine 5'-monophosphate [extracellular space] <-> thymidine 5'-monophosphate [cytosol] | several | - | - | -
Gly-Glu transport via proton symport (extracellular to cytosol) | H+ [extracellular space] + Gly-Glu [extracellular space] <-> H+ [cytosol] + Gly-Glu [cytosol] | several | - | O74923 or Q9P380 | -
23cGMP transport via diffusion (extracellular to periplasm) | 2',3'-cyclic GMP [extracellular space] <-> 2',3'-cyclic GMP [cytosol] | several | - | - | -
D-Glycerate 2-phosphate transport in/out via proton symport | H+ [extracellular space] + 2-phospho-D-glyceric acid [extracellular space] <-> 2-phospho-D-glyceric acid [cytosol] + H+ [cytosol] | several | - | - | -
3-Phospho-D-glycerate transport in/out via proton symport | H+ [extracellular space] + 3-phosphonato-D-glycerate(3-) [extracellular space] <-> 3-phosphonato-D-glycerate(3-) [cytosol] + H+ [cytosol] | several | - | - | -
D-glucose 1-phosphate transport via diffusion | D-glucose 1-phosphate [extracellular space] <-> D-glucose 1-phosphate [cytosol] | several | - | - | -
carbamoyl phosphate nuclear transport via diffusion | carbamoyl phosphate [extracellular space] <-> carbamoyl phosphate [cytosol] | several | - | - | -
Met-Ala transport via proton symport (extracellular to cytosol) | H+ [extracellular space] + Met-Ala [extracellular space] <-> H+ [cytosol] + Met-Ala [cytosol] | several | - | O74923 or Q9P380 | -
O-Phospho-L-serine transport in via proton symport | H+ [extracellular space] + 3-phospho-serine [extracellular space] <-> 3-phospho-serine [cytosol] + H+ [cytosol] | several | - | - | -
GMP transport via proton symport | H+ [extracellular space] + GMP [extracellular space] <-> GMP [cytosol] + H+ [cytosol] | several | - | - | -
myo-inositol phosphate transport via diffusion (extracellular to periplasm) | myo-inositol hexakisphosphate [extracellular space] <-> myo-inositol hexakisphosphate [cytosol] | several | - | - | -
D-glucose 6-phosphate transport | D-glucose 6-phosphate [extracellular space] <-> D-glucose 6-phosphate [cytosol] | several | - | - | -
UMP transport | UMP [extracellular space] <-> UMP [cytosol] | several | - | - | -
Phosphoenolpyruvate transport in via proton symport | H+ [extracellular space] + phosphoenolpyruvate [extracellular space] <-> H+ [cytosol] + phosphoenolpyruvate [cytosol] | several | - | - | -
Mannose 6-phosphate transport via diffusion (extracellular to periplasm) | D-mannose 6-phosphate [extracellular space] <-> D-mannose 6-phosphate [cytosol] | several | - | - | -
O-Phosphoryl-Ethanolamine transport in via proton symport | H+ [extracellular space] + O-phosphoethanolamine [extracellular space] <-> H+ [cytosol] + O-phosphoethanolamine [cytosol] | several | - | O36028 | -
6-Phospho-D-gluconate transport in/out via proton symport | H+ [extracellular space] + 6-phospho-D-gluconate [extracellular space] <-> 6-phospho-D-gluconate [cytosol] + H+ [cytosol] | several | - | - | -
MAN1P transport in/out via proton symport | H+ [extracellular space] + D-mannose 1-phosphate [extracellular space] <-> D-mannose 1-phosphate [cytosol] + H+ [cytosol] | several | - | - | -
Pyrophosphate transport in via proton symport | 2 H+ [extracellular space] + diphosphate [extracellular space] <-> diphosphate [cytosol] + 2 H+ [cytosol] | several | - | - | -
Choline phosphate intracellular transport | choline phosphate [extracellular space] <-> choline phosphate [cytosol] | several | - | - | -
thiosulfate transport | thiosulfate [extracellular space] <-> thiosulfate [cytosol] | several | - | - | -
AMP transport in/out via proton symport | H+ [extracellular space] + AMP [extracellular space] <-> AMP [cytosol] + H+ [cytosol] | several | - | - | -
23cAMP transport via diffusion (extracellular to periplasm) | 2',3'-cyclic AMP [extracellular space] <-> 2',3'-cyclic AMP [cytosol] | several | - | - | -
Adenosine- 2'-Monophosphate transport in via proton symport | H+ [extracellular space] + adenosine 2'-phosphate [extracellular space] <-> adenosine 2'-phosphate [cytosol] + H+ [cytosol] | several | - | - | -
CMP transport in/out via proton symport | H+ [extracellular space] + CMP [extracellular space] <-> CMP [cytosol] + H+ [cytosol] | several | - | - | -
D-glucosamine transport via diffusion (extracellular to periplasm) | D-Glucosamine [extracellular space] <-> D-Glucosamine [cytosol] | several | - | - | -
L-Citrulline transport in via proton symport | H+ [extracellular space] + L-citrulline [extracellular space] <-> H+ [cytosol] + L-citrulline [cytosol] | several | - | P40901 | -
Dihydroxyacetone transport via facilitated diffusion | glycerone [extracellular space] <-> glycerone [cytosol] | several | - | - | -
Ala-Leu transport via proton symport (extracellular to cytosol) | H+ [extracellular space] + Ala-Leu [extracellular space] <-> H+ [cytosol] + Ala-Leu [cytosol] | several | - | O74923 or Q9P380 | -
L-alanylglycine transport via proton antiport | H+ [extracellular space] + Ala-Gly [extracellular space] <-> H+ [cytosol] + Ala-Gly [cytosol] | several | - | O74923 or Q9P380 | -
N-acetyl-L-glutamate transport | N-acetyl-L-glutamate [extracellular space] <-> N-acetyl-L-glutamate [cytosol] | several | - | - | -
Lipoamide transport via proton symport | H+ [extracellular space] + lipoamide [extracellular space] <-> H+ [cytosol] + lipoamide [cytosol] | several | - | - | -
L-methionine S-oxide transport via diffusion (extracellular) | L-Methionine S-oxide [extracellular space] <-> L-Methionine S-oxide [cytosol] | several | - | - | -
Cysteamine transport via proton antiport | H+ [extracellular space] + cysteamine [extracellular space] <-> H+ [cytosol] + cysteamine [cytosol] | several | - | - | -
Ca(2+) transport | H+ [extracellular space] + Ca(2+) [extracellular space] <-> H+ [cytosol] + Ca(2+) [cytosol] | several | - | Q10177 | -
chloride transport | chloride [extracellular space] <-> chloride [cytosol] | several | - | Q9HGM6 | -
Cu2(+) transport | H+ [extracellular space] + Cu2(+) [extracellular space] <-> H+ [cytosol] + Cu2(+) [cytosol] | several | - | Q10177 | -
Zn(2+) transport | H+ [extracellular space] + Zn(2+) [extracellular space] <-> H+ [cytosol] + Zn(2+) [cytosol] | several | - | O94639 | -
Mg(2+) transport | H+ [extracellular space] + Mg(2+) [extracellular space] <-> H+ [cytosol] + Mg(2+) [cytosol] | several | - | O60170 | -
ethyl hexanoate transport | ethyl hexanoate [cytosol] <-> ethyl hexanoate [extracellular space] | several | - | - | -
ethyl octanoate transport | ethyl octanoate [cytosol] <-> ethyl octanoate [extracellular space] | several | - | - | -
ethyl butanoate transport | ethyl butanoate [cytosol] <-> ethyl butanoate [extracellular space] | several | - | - | -
hexyl acetate transport | hexyl acetate [cytosol] -> hexyl acetate [extracellular space] | several | - | - | -
ethyl decanoate transport | ethyl decanoate [cytosol] -> ethyl decanoate [extracellular space] | several | - | - | -
propanal transport, cytosol | propanal [cytosol] <-> propanal [extracellular space] | several | - | - | -
1-propyl alcohol transport, cytosol | propanol [cytosol] <-> propanol [extracellular space] | several | - | - | -
methional transport, cytosol | methional [cytosol] <-> methional [extracellular space] | several | - | - | -
methionol transport, cytosol | methionol [cytosol] <-> methionol [extracellular space] | several | - | - | -
(4-hydroxyphenyl)acetaldehyde transport, cytosol | (4-hydroxyphenyl)acetaldehyde [cytosol] <-> (4-hydroxyphenyl)acetaldehyde [extracellular space] | several | - | - | -
tyrosol transport, cytosol | tyrosol [cytosol] <-> tyrosol [extracellular space] | several | - | - | -
tyrosyl acetate transport | tyrosyl acetate [cytosol] -> tyrosyl acetate [extracellular space] | several | - | - | -
methionyl acetate transport | methionyl acetate [cytosol] -> methionyl acetate [extracellular space] | several | - | - | -
propyl acetate transport | propyl acetate [cytosol] -> propyl acetate [extracellular space] | several | - | - | -